Purine metabolism in an organism or community that the file does not name
Subsystem of bin26.mdl (vicru93/Community-scale-metabolic-modelling-in-AD), a genome-scale metabolic model of an organism or community that the file does not name. It holds 49 reactions and 39 genes.
The model file names no subsystems; reactions are grouped by the subsystem or pathway that their identifiers have in BiGG, VMH, KEGG or MetaCyc, so a group may be only a fragment of its pathway.

1. XTP pyrophosphohydrolase, EC 3.6.1.-, 3.6.1.66, 3.6.1.19
   H2O + XTP -> PPi + 2 H+ + XMP  (cytosol)
   Genes: bin26.fa_assembly.RAST.CDS.1786

2. Xanthosine-5'-phosphate:L-glutamine amido-ligase (AMP-forming), EC 6.3.5.2
   H2O + ATP + L-Glutamine + XMP -> PPi + AMP + L-Glutamate + 3 H+ + GMP  (cytosol)
   Genes: bin26.fa_assembly.RAST.CDS.820 or bin26.fa_assembly.RAST.CDS.820

3. Guanosine 5'-monophosphate phosphohydrolase, EC 3.1.3.5
   H2O + GMP -> Phosphate + Guanosine  (cytosol)
   Genes: bin26.fa_assembly.RAST.CDS.1248 and bin26.fa_assembly.RAST.CDS.1248_mRNA

4. guanosine:phosphate alpha-D-ribosyltransferase, EC 2.4.2.15, 2.4.2.1
   Phosphate + Guanosine <-> Guanine + Ribose 1-phosphate  (cytosol)
   Genes: bin26.fa_assembly.RAST.CDS.1451 and bin26.fa_assembly.RAST.CDS.1451_mRNA

5. GMP:diphosphate 5-phospho-alpha-D-ribosyltransferase, EC 2.4.2.8, 2.4.2.7, 2.4.2.22
   PRPP + Guanine -> PPi + H+ + GMP  (cytosol)
   Genes: bin26.fa_assembly.RAST.CDS.2152_mRNA and bin26.fa_assembly.RAST.CDS.2152

6. ATP:GMP phosphotransferase, EC 2.7.4.8
   ATP + H+ + GMP -> ADP + GDP  (cytosol)

7. Deoxyguanosine:orthophosphate ribosyltransferase, EC 2.4.2.1, 2.4.2.4
   Phosphate + Deoxyguanosine <-> Guanine + deoxyribose-1-phosphate  (cytosol)
   Genes: bin26.fa_assembly.RAST.CDS.1451 and bin26.fa_assembly.RAST.CDS.1451_mRNA

8. Deoxyadenosine:orthophosphate ribosyltransferase, EC 2.4.2.1
   Phosphate + Deoxyadenosine <-> Adenine + deoxyribose-1-phosphate  (cytosol)
   Genes: bin26.fa_assembly.RAST.CDS.1451 and bin26.fa_assembly.RAST.CDS.1451_mRNA

9. AMP:diphosphate phospho-D-ribosyltransferase, EC 2.4.2.8, 2.4.2.7
   PRPP + Adenine -> PPi + AMP + H+  (cytosol)
   Genes: bin26.fa_assembly.RAST.CDS.1928_mRNA and bin26.fa_assembly.RAST.CDS.1928

10. Adenosine:phosphate alpha-D-ribosyltransferase, EC 2.4.2.1
   Phosphate + Adenosine <-> Adenine + Ribose 1-phosphate  (cytosol)
   Genes: bin26.fa_assembly.RAST.CDS.1451 and bin26.fa_assembly.RAST.CDS.1451_mRNA

11. inosine:phosphate alpha-D-ribosyltransferase, EC 2.4.2.15, 2.4.2.1
   Phosphate + Inosine <-> HYXN + Ribose 1-phosphate  (cytosol)
   Genes: bin26.fa_assembly.RAST.CDS.1451 and bin26.fa_assembly.RAST.CDS.1451_mRNA

12. IMP:diphosphate phospho-D-ribosyltransferase, EC 2.4.2.8
   PRPP + HYXN -> PPi + H+ + IMP  (cytosol)
   Genes: bin26.fa_assembly.RAST.CDS.2152_mRNA and bin26.fa_assembly.RAST.CDS.2152

13. IMP:L-aspartate ligase (GDP-forming), EC 6.3.4.4
   GTP + L-Aspartate + IMP -> Phosphate + GDP + 2 H+ + Adenylosuccinate  (cytosol)
   Genes: bin26.fa_assembly.RAST.CDS.1371 and bin26.fa_assembly.RAST.CDS.1371_mRNA and bin26.fa_assembly.RAST.CDS.1560_mRNA and bin26.fa_assembly.RAST.CDS.1560

14. N6-(1,2-dicarboxyethyl)AMP AMP-lyase (fumarate-forming), EC 4.3.2.2
   Adenylosuccinate <-> AMP + Fumarate  (cytosol)
   Genes: bin26.fa_assembly.RAST.CDS.775 or bin26.fa_assembly.RAST.CDS.775

15. 1-(5'-Phosphoribosyl)-5-amino-4-(N-succinocarboxamide)-imidazole AMP-lyase, EC 4.3.2.2
   SAICAR <-> H+ + Fumarate + AICAR  (cytosol)
   Genes: bin26.fa_assembly.RAST.CDS.775

16. 1-(5'-Phosphoribosyl)-5-amino-4-imidazolecarboxamide:pyrophosphate phosphoribosyltransferase, EC 2.4.2.7
   PPi + H+ + AICAR <-> PRPP + 5-Amino-4-imidazolecarboxyamide  (cytosol)
   Genes: bin26.fa_assembly.RAST.CDS.1928_mRNA and bin26.fa_assembly.RAST.CDS.1928

17. 10-Formyltetrahydrofolate:5'-phosphoribosyl-5-amino-4-imidazolecarboxamide formyltransferase, EC 2.1.2.3
   10-Formyltetrahydrofolate + AICAR <-> Tetrahydrofolate + FAICAR  (cytosol)
   Genes: bin26.fa_assembly.RAST.CDS.560 and bin26.fa_assembly.RAST.CDS.560_mRNA

18. IMP 1,2-hydrolase (decyclizing), EC 3.5.4.10, 2.1.2.3
   FAICAR -> H2O + IMP  (cytosol)

19. Inosine 5'-monophosphate phosphohydrolase, EC 3.1.3.5, 3.1.3.99
   H2O + IMP -> Phosphate + Inosine  (cytosol)
   Genes: bin26.fa_assembly.RAST.CDS.1248 and bin26.fa_assembly.RAST.CDS.1248_mRNA

20. IMP:NAD+ oxidoreductase, EC 1.1.1.205
   H2O + NAD + IMP <-> NADH + H+ + XMP  (cytosol)
   Genes: bin26.fa_assembly.RAST.CDS.919

21. Xanthosine 5'-phosphate phosphohydrolase, EC 3.1.3.5
   H2O + XMP -> Phosphate + Xanthosine  (cytosol)
   Genes: bin26.fa_assembly.RAST.CDS.1248 and bin26.fa_assembly.RAST.CDS.1248_mRNA

22. Xanthosine:orthophosphate ribosyltransferase, EC 2.4.2.-, 2.4.2.1
   Phosphate + Xanthosine <-> XAN + Ribose 1-phosphate  (cytosol)
   Genes: bin26.fa_assembly.RAST.CDS.1451 and bin26.fa_assembly.RAST.CDS.1451_mRNA

23. Deoxyinosine:orthophosphate ribosyltransferase, EC 2.4.2.1, 2.4.2.4
   Phosphate + Deoxyinosine <-> HYXN + deoxyribose-1-phosphate  (cytosol)
   Genes: bin26.fa_assembly.RAST.CDS.1451 and bin26.fa_assembly.RAST.CDS.1451_mRNA

24. guanosine-3',5'-bis(diphosphate) 3'-diphosphohydrolase, EC 3.1.7.2
   H2O + Guanosine 3',5'-bis(diphosphate) -> PPi + GDP  (cytosol)
   Genes: bin26.fa_assembly.RAST.CDS.554

25. Inosine 5'-triphosphate pyrophosphohydrolase, EC 3.6.1.8, 3.6.1.19, 3.6.1.-
   H2O + ITP -> PPi + 2 H+ + IMP  (cytosol)
   Genes: bin26.fa_assembly.RAST.CDS.1786

26. ATP:AMP phosphotransferase, EC 2.7.4.3
   ATP + AMP + H+ <-> 2 ADP  (cytosol)
   Genes: bin26.fa_assembly.RAST.CDS.1762 and bin26.fa_assembly.RAST.CDS.1762_mRNA

27. 2'-Deoxyguanosine 5'-triphosphate:oxydized-thioredoxin 2'-oxidoreductase, EC 1.17.4.2
   GTP + trdrd -> H2O + dGTP + trdox  (cytosol)
   Genes: bin26.fa_assembly.RAST.CDS.1403_mRNA and bin26.fa_assembly.RAST.CDS.1403 and bin26.fa_assembly.RAST.CDS.478_mRNA and bin26.fa_assembly.RAST.CDS.478

28. dGTP:pyruvate 2-O-phosphotransferase, EC 2.7.1.40
   Pyruvate + dGTP <-> Phosphoenolpyruvate + H+ + dGDP  (cytosol)
   Genes: bin26.fa_assembly.RAST.CDS.320_mRNA and bin26.fa_assembly.RAST.CDS.320 and bin26.fa_assembly.RAST.CDS.319

29. dATP:pyruvate 2-O-phosphotransferase, EC 2.7.1.40
   Pyruvate + dATP <-> Phosphoenolpyruvate + H+ + dADP  (cytosol)
   Genes: bin26.fa_assembly.RAST.CDS.320_mRNA and bin26.fa_assembly.RAST.CDS.320 and bin26.fa_assembly.RAST.CDS.319

30. ATP:dAMP phosphotransferase, EC 2.7.4.11, 2.7.4.3
   ATP + H+ + dAMP <-> ADP + dADP  (cytosol)
   Genes: bin26.fa_assembly.RAST.CDS.1762 and bin26.fa_assembly.RAST.CDS.1762_mRNA

31. 2'-Deoxyguanosine 5'-triphosphate diphosphohydrolase, EC 3.6.1.-, 3.6.1.19
   H2O + dGTP -> PPi + 2 H+ + dGMP  (cytosol)
   Genes: bin26.fa_assembly.RAST.CDS.1799_mRNA and bin26.fa_assembly.RAST.CDS.1799

32. 2'-Deoxyguanosine 5'-monophosphate phosphohydrolase, EC 3.1.3.5
   H2O + dGMP -> Phosphate + Deoxyguanosine  (cytosol)
   Genes: bin26.fa_assembly.RAST.CDS.1248 and bin26.fa_assembly.RAST.CDS.1248_mRNA

33. Adenosine 5'-monophosphate phosphohydrolase, EC 3.1.3.5
   H2O + AMP -> Phosphate + Adenosine  (cytosol)
   Genes: bin26.fa_assembly.RAST.CDS.1248 and bin26.fa_assembly.RAST.CDS.1248_mRNA

34. ATP:adenosine 5'-phosphotransferase, EC 2.7.1.74, 2.7.1.20
   ATP + Adenosine -> ADP + AMP + H+  (cytosol)

35. 1-(5-Phosphoribosyl)-5-amino-4-carboxyimidazole:L-aspartate ligase (ADP-forming), EC 6.3.2.6
   ATP + L-Aspartate + 5'-Phosphoribosyl-4-carboxy-5-aminoimidazole -> ADP + Phosphate + H+ + SAICAR  (cytosol)
   Genes: bin26.fa_assembly.RAST.CDS.2109 and bin26.fa_assembly.RAST.CDS.2109_mRNA

36. ADPribose ribophosphohydrolase, EC 3.6.1.13, 3.6.1.-, 3.6.1.21, 3.6.1.53
   H2O + ADPribose -> AMP + 2 H+ + ribose-5-phosphate  (cytosol)
   Genes: bin26.fa_assembly.RAST.CDS.1971_mRNA and bin26.fa_assembly.RAST.CDS.1971

37. 5-Phospho-D-ribosylamine:glycine ligase (ADP-forming), EC 6.3.4.13
   ATP + Glycine + 5-Phosphoribosylamine -> ADP + Phosphate + H+ + GAR  (cytosol)
   Genes: bin26.fa_assembly.RAST.CDS.558 and bin26.fa_assembly.RAST.CDS.558_mRNA

38. GTP:pyruvate 2-O-phosphotransferase, EC 2.7.1.40
   Pyruvate + GTP -> GDP + Phosphoenolpyruvate + H+  (cytosol)
   Genes: bin26.fa_assembly.RAST.CDS.320_mRNA and bin26.fa_assembly.RAST.CDS.320 and bin26.fa_assembly.RAST.CDS.319

39. ATP:GTP 3'-diphosphotransferase, EC 2.7.6.5
   ATP + GTP -> AMP + 2 H+ + Guanosine 5'-triphosphate,3'-diphosphate  (cytosol)
   Genes: bin26.fa_assembly.RAST.CDS.554

40. GTP phosphohydrolase (vesicle-releasing), EC 3.6.1.5, 3.6.5.5, 3.6.5.3, 3.6.5.2, 3.6.5.4, 3.6.5.1, 3.6.5.6, 3.6.1.15
   H2O + GTP -> Phosphate + GDP + H+  (cytosol)
   Genes: bin26.fa_assembly.RAST.CDS.1564_mRNA and bin26.fa_assembly.RAST.CDS.1564

41. 5'-Phosphoribosylformylglycinamide:L-glutamine amido-ligase (ADP-forming), EC 6.3.5.3
   H2O + ATP + L-Glutamine + N-Formyl-GAR -> ADP + Phosphate + L-Glutamate + H+ + 5'-Phosphoribosylformylglycinamidine  (cytosol)
   Genes: bin26.fa_assembly.RAST.CDS.930

42. 2'-Deoxyadenosine 5'-monophosphate phosphohydrolase, EC 3.1.3.5
   H2O + dAMP -> Phosphate + Deoxyadenosine  (cytosol)
   Genes: bin26.fa_assembly.RAST.CDS.1248 and bin26.fa_assembly.RAST.CDS.1248_mRNA

43. GTP diphosphohydrolase (diphosphate-forming), EC 3.6.1.8, 3.6.1.19
   H2O + GTP -> PPi + 2 H+ + GMP  (cytosol)
   Genes: bin26.fa_assembly.RAST.CDS.1799_mRNA and bin26.fa_assembly.RAST.CDS.1799

44. ATP diphosphohydrolase (diphosphate-forming), EC 3.6.1.8
   H2O + ATP -> PPi + AMP + 2 H+  (cytosol)
   Genes: bin26.fa_assembly.RAST.CDS.1799_mRNA and bin26.fa_assembly.RAST.CDS.1799

45. 2'-Deoxyinosine-5'-triphosphate pyrophosphohydrolase, EC 3.6.1.-, 3.6.1.19
   H2O + dITP -> PPi + 2 H+ + dIMP  (cytosol)
   Genes: bin26.fa_assembly.RAST.CDS.1786

46. 2'-Deoxyadenosine 5'-triphosphate:oxydized-thioredoxin 2'-oxidoreductase, EC 1.17.4.2
   ATP + trdrd -> H2O + dATP + trdox  (cytosol)
   Genes: bin26.fa_assembly.RAST.CDS.1403_mRNA and bin26.fa_assembly.RAST.CDS.1403 and bin26.fa_assembly.RAST.CDS.478_mRNA and bin26.fa_assembly.RAST.CDS.478

47. rxn04457
   5-Hydroxy-2-oxo-4-ureido-2,5-dihydro-1H-imidazole-5-carboxylate -> CO2 + (R)-Allantoin  (cytosol)

48. ATP hydrolysis, EC 3.6.3.31, 3.6.3.54, 3.6.3.10, 3.6.3.1, 3.6.3.4, 3.6.1.3, 3.6.4.10, 3.6.3.23, 3.6.3.50, 3.6.3.46, 3.6.3.53, 3.6.3.25, 3.6.3.14, 3.6.3.32, 3.6.3.11, 3.6.3.19, 3.6.4.6, 3.6.3.16, 3.6.3.51, 3.6.3.5, 3.6.3.30, 3.6.1.8, 3.6.3.36, 3.6.3.6, 3.6.4.12, 3.6.3.21, 3.6.3.8, 3.6.4.2, 3.6.3.22, 3.6.3.39, 3.6.4.7, 3.6.4.13, 3.6.4.5, 3.6.3.40, 3.6.3.27, 3.6.3.43, 3.6.4.1, 3.6.3.9, 3.6.3.34, 3.6.3.48, 3.6.4.9, 3.6.3.37, 3.6.3.47, 3.6.3.24, 3.6.3.12, 3.6.4.4, 3.6.3.3, 3.6.3.35, 3.6.3.44, 3.6.3.49, 3.6.3.42, 3.6.3.7, 3.6.3.26, 3.6.3.17, 3.6.3.15, 3.6.1.5, 3.6.4.11, 3.6.3.41, 3.6.3.28, 3.6.3.2, 3.6.3.20, 3.6.3.38, 3.6.4.8, 3.6.3.33, 3.6.3.55, 3.6.4.3, 3.6.3.29, 3.6.3.18, 3.6.1.15, 3.6.3.52
   ATP + H2O -> ADP + Phosphate + H+  (cytosol)

49. ATP:GDP phosphotransferase, EC 2.7.4.6
   ATP + GDP -> ADP + GTP  (cytosol)